A KEGG organism pathway
Organism: Burkholderia sp. MS389 (Prokaryotes > Bacteria > Betaproteobacteria > Burkholderia)
The steps and any description are KEGG's general ones. This genome's genes are matched to them by orthology.
Only part of this genome's gene assignments is listed here.

Interactions and regulation (reference wiring, genes placed by orthology)
* ptsP activates ptsP by phosphorylation.
* D-Mannose is linked to GJG85_15150 [manXa] (relation type not given).
* GJG85_15150 [manXa] is linked to D-Mannose 6-phosphate (relation type not given).
* N-Acetyl-D-glucosamine is linked to GJG85_14955 [nagE] (relation type not given).
* GJG85_14955 [nagE] is linked to N-Acetyl-D-glucosamine 6-phosphate (relation type not given).
* D-Sorbitol is linked to the complex of GJG85_29525 [srlE] + GJG85_29530 [srlB] (relation type not given).
* The complex of GJG85_29525 [srlE] + GJG85_29530 [srlB] is linked to Sorbitol 6-phosphate (relation type not given).

Genes
* GJG85_29530: PTS cellobiose transporter subunit IIB [K02781; EC 2.7.1.198]
* GJG85_29525: PTS sorbitol transporter subunit IIB [K02782; EC 2.7.1.198]
* GJG85_15150: PTS fructose transporter subunit IIA [K02793; EC 2.7.1.191]
* GJG85_14955: PTS N-acetyl-D-glucosamine transporter [K02804; EC 2.7.1.193]
* ptsP (GJG85_15140): (GenBank) phosphoenolpyruvate--protein phosphotransferase [K08483; EC 2.7.3.9]
* ptsP (GJG85_29535): (GenBank) phosphoenolpyruvate--protein phosphotransferase [K08483; EC 2.7.3.9]
* ptsP (GJG85_14960): (GenBank) phosphoenolpyruvate--protein phosphotransferase [K23993; EC 2.7.3.9, 2.7.1.202]

Name of this pathway: Phosphotransferase system (PTS) - Burkholderia sp. MS389
KEGG pathway burm02060
Class: Environmental Information Processing > Membrane transport
